A KEGG organism pathway
Organism: Escherichia coli O104:H4 2011C-3493 (EAEC) (Prokaryotes > Bacteria > Enterobacteria > Escherichia)
The steps and any description are KEGG's general ones. This genome's genes are matched to them by orthology.

## Reaction sequence 1
1. Malonyl-[acyl-carrier protein] => Malonyl-[acp] methyl ester. S-Adenosyl-L-methionine + Malonyl-[acyl-carrier protein] <=> S-Adenosyl-L-homocysteine + Malonyl-[acp] methyl ester (R09543, EC 2.1.1.197). Catalysed by malonyl-CoA O-methyltransferase: O3K_17470.
2. Malonyl-[acp] methyl ester => 3-Ketoglutaryl-[acp] methyl ester. Malonyl-[acp] methyl ester + Malonyl-[acyl-carrier protein] <=> 3-Ketoglutaryl-[acp] methyl ester + CO2 + Acyl-carrier protein (R10115, EC 2.3.1.179, 2.3.1.41). Catalysed by 3-oxoacyl-[acyl-carrier-protein] synthase I: O3K_07880; 3-oxoacyl-[acyl-carrier-protein] synthase II: O3K_15085.
3. 3-Ketoglutaryl-[acp] methyl ester => 3-Hydroxyglutaryl-[acp] methyl ester. 3-Ketoglutaryl-[acp] methyl ester + NADPH + H+ <=> 3-Hydroxyglutaryl-[acp] methyl ester + NADP+ (R10116, EC 1.1.1.100). Catalysed by 3-oxoacyl-[acyl-carrier protein] reductase: fabG (O3K_15095).
4. 3-Hydroxyglutaryl-[acp] methyl ester => Enoylglutaryl-[acp] methyl ester. 3-Hydroxyglutaryl-[acp] methyl ester <=> Enoylglutaryl-[acp] methyl ester + H2O (R10117, EC 4.2.1.59). Catalysed by 3-hydroxyacyl-[acyl-carrier-protein] dehydratase: fabZ (O3K_20670).
5. Enoylglutaryl-[acp] methyl ester => Glutaryl-[acp] methyl ester. Enoylglutaryl-[acp] methyl ester + NADPH + H+ <=> Glutaryl-[acp] methyl ester + NADP+ (R10118, EC 1.3.1.10). Catalysed by enoyl-[acyl-carrier protein] reductase I: O3K_13890.
6. Glutaryl-[acp] methyl ester => 3-Ketopimeloyl-[acp] methyl ester. Glutaryl-[acp] methyl ester + Malonyl-[acyl-carrier protein] <=> 3-Ketopimeloyl-[acp] methyl ester + CO2 + Acyl-carrier protein (R10119, EC 2.3.1.179, 2.3.1.41). Catalysed by 3-oxoacyl-[acyl-carrier-protein] synthase I: O3K_07880; 3-oxoacyl-[acyl-carrier-protein] synthase II: O3K_15085.
7. 3-Ketopimeloyl-[acp] methyl ester => 3-Hydroxypimeloyl-[acp] methyl ester. 3-Ketopimeloyl-[acp] methyl ester + NADPH + H+ <=> 3-Hydroxypimeloyl-[acp] methyl ester + NADP+ (R10120, EC 1.1.1.100). Catalysed by 3-oxoacyl-[acyl-carrier protein] reductase: fabG.
8. 3-Hydroxypimeloyl-[acp] methyl ester => Enoylpimeloyl-[acp] methyl ester. 3-Hydroxypimeloyl-[acp] methyl ester <=> Enoylpimeloyl-[acp] methyl ester + H2O (R10121, EC 4.2.1.59). Catalysed by 3-hydroxyacyl-[acyl-carrier-protein] dehydratase: fabZ.
9. Enoylpimeloyl-[acp] methyl ester => Pimeloyl-[acyl-carrier protein] methyl ester. Enoylpimeloyl-[acp] methyl ester + NADPH + H+ <=> Pimeloyl-[acyl-carrier protein] methyl ester + NADP+ (R10122, EC 1.3.1.10). Catalysed by enoyl-[acyl-carrier protein] reductase I: O3K_13890.
10. Pimeloyl-[acyl-carrier protein] methyl ester => Pimeloyl-[acyl-carrier protein]. Pimeloyl-[acyl-carrier protein] methyl ester + H2O <=> Pimeloyl-[acyl-carrier protein] + Methanol (R09725, EC 3.1.1.85). Catalysed by pimeloyl-[acyl-carrier protein] methyl ester esterase: O3K_02000.

## Reaction sequence 2
1. Pimeloyl-[acyl-carrier protein] => 8-Amino-7-oxononanoate. Pimeloyl-[acyl-carrier protein] + L-Alanine <=> 8-Amino-7-oxononanoate + Acyl-carrier protein + CO2 (R10124, EC 2.3.1.47). Catalysed by 8-amino-7-oxononanoate synthase: O3K_04030, O3K_17475.
2. New starting compound: Pimeloyl-CoA => 8-Amino-7-oxononanoate. Pimeloyl-CoA + L-Alanine <=> 8-Amino-7-oxononanoate + CoA + CO2 (R03210, EC 2.3.1.47). Catalysed by 8-amino-7-oxononanoate synthase: O3K_04030, O3K_17475.
3. 8-Amino-7-oxononanoate => 7,8-Diaminononanoate. S-Adenosyl-L-methionine + 8-Amino-7-oxononanoate <=> S-Adenosyl-4-methylthio-2-oxobutanoate + 7,8-Diaminononanoate (R03231, EC 2.6.1.62). Catalysed by adenosylmethionine---8-amino-7-oxononanoate aminotransferase: O3K_17485.
4. 7,8-Diaminononanoate => Dethiobiotin. ATP + 7,8-Diaminononanoate + CO2 <=> ADP + Orthophosphate + Dethiobiotin (R03182, EC 6.3.3.3). Catalysed by dethiobiotin synthetase: O3K_12275, bioD (O3K_17465).
5. Dethiobiotin => Biotin. Dethiobiotin + Sulfur donor + 2 S-Adenosyl-L-methionine + 2 e- + 2 H+ <=> Biotin + 2 L-Methionine + 2 5'-Deoxyadenosine (R01078, EC 2.8.1.6). Catalysed by biotin synthase: O3K_17480.

## Further reactions
  8-Amino-7-(carboxyamino)nonanoate => Dethiobiotin. 8-Amino-7-(carboxyamino)nonanoate + ATP <=> Dethiobiotin + ADP + Orthophosphate (R12934, EC 6.3.3.3). Catalysed by dethiobiotin synthetase: O3K_12275, bioD.
  Biotin => Biotinyl-5'-AMP. ATP + Biotin <=> Diphosphate + Biotinyl-5'-AMP (R01074, EC 6.3.4.15). Catalysed by BirA family transcriptional regulator, biotin operon repressor / biotin---[acetyl-CoA-carboxylase] ligase: O3K_23975.
  Biotinyl-5'-AMP => Holo-[carboxylase]. Biotinyl-5'-AMP + Apo-[carboxylase] <=> AMP + Holo-[carboxylase] (R05145, EC 6.3.4.15). Catalysed by BirA family transcriptional regulator, biotin operon repressor / biotin---[acetyl-CoA-carboxylase] ligase: O3K_23975.
  Biotin sulfoxide => Biotin. Biotin sulfoxide + NADPH + H+ <=> Biotin + NADP+ + H2O (R10127, EC 1.-.-.-). Catalysed by biotin/methionine sulfoxide reductase: O3K_01105.

This pathway is Biotin metabolism - Escherichia coli O104:H4 2011C-3493 (EAEC).
KEGG pathway esl00780
Class: Metabolism > Metabolism of cofactors and vitamins

## Modules complete in this genome
  Biotin biosynthesis, pimeloyl-ACP/CoA => biotin (M00123)
  Pimeloyl-ACP biosynthesis, BioC-BioH pathway, malonyl-ACP => pimeloyl-ACP (M00572)
